One subsystem of iJN1463 (areias03/tmCOM), a genome-scale metabolic model of an organism or community that the file does not name: 40 reactions.
The model file names no subsystems; reactions are grouped by the subsystem or pathway that their identifiers have in BiGG, VMH, KEGG or MetaCyc, so a group may be only a fragment of its pathway.

1. L Aspartate 3 hydroxylase
   2-Oxoglutarate + L-Aspartate + O2 → Erythro 3 HydroxyL aspartate + CO2 + Succinate  (cytosol)

2. Ferribactin synthase  P putida specific
   L-2,4-Diaminobutanoate + Erythro 3 HydroxyL aspartate + L-Aspartate + Glycine + N5 hydroxyL ornithine + Ornithine + L-Serine → Ferribactin Pputida KT2440 specific + 6 H2O  (cytosol)

3. Iron transport from ferric dicitrate via ABC system  periplasm
   ATP C10H12N5O13P3 [cytosol] + Fe(III)dicitrate [periplasm] + H2O [cytosol] → ADP C10H12N5O10P2 [cytosol] + Fe(III)dicitrate [cytosol] + H+ [cytosol] + Phosphate [cytosol]

4. Ferric dicitrate chelation
   2 Citrate + Iron (Fe3+) ⇌ Fe(III)dicitrate  (cytosol)

5. Ferric dicitrate reductase  frxr 42
   Ferredoxin (reduced form 4:2) + 2 Fe(III)dicitrate → 4 Citrate + Ferredoxin (oxidized form 4:2) + 2 Fe2+  (cytosol)

6. Ferredoxin oxidoreductase
   Ferredoxin (reduced form 4:2) + H+ + NADP+ ⇌ Ferredoxin (oxidized form 4:2) + NADPH  (cytosol)

7. Ferredoxin oxidoreductase
   Ferredoxin (reduced form 4:2) + H+ + NAD+ ⇌ Ferredoxin (oxidized form 4:2) + NADH  (cytosol)

8. Ferric dicitrate reductase  frxr 22
   Ferredoxin oxided form 2Fe 2S + Fe(III)dicitrate → 2 Citrate + Ferredoxin oxided form 2Fe 2S + Fe2+  (cytosol)

9. Ferredoxin oxidoreductase
   2 Ferredoxin oxided form 2Fe 2S + H+ + NADP+ ⇌ 2 Ferredoxin oxided form 2Fe 2S + NADPH  (cytosol)

10. Ferredoxin oxidoreductase
   2 Ferredoxin oxided form 2Fe 2S + H+ + NAD+ ⇌ 2 Ferredoxin oxided form 2Fe 2S + NADH  (cytosol)

11. Ferric dicitrate reductase  fmn
   2 Fe(III)dicitrate + Reduced FMN → 4 Citrate + 2 Fe2+ + FMN C17H19N4O9P + 2 H+  (cytosol)

12. FMN reductase, EC 1.5.1.-, 1.5.1.38, 1.5.1.39
   FMN C17H19N4O9P + H+ + NADPH ⇌ Reduced FMN + NADP+  (cytosol)

13. Mycobactin reductase  fmn
   2 Iron III chelated mycobactin T + Reduced FMN → 2 Fe2+ + FMN C17H19N4O9P + 2 H+ + 2 Mycobactin T  (cytosol)

14. FMN reductase, EC 1.5.1.-, 1.5.1.38, 1.5.1.39
   FMN C17H19N4O9P + H+ + NADPH → Reduced FMN + NADP+  (cytosol)

15. Carboxymycobactin reductase  fmn
   2 Iron(III) chelated carboxymycobactin T (R=8 carbon, final carbon is carboxyl group) + Reduced FMN → 2 Carboxymycobactin T (R=8 carbon, final carbon is carboxyl group) + 2 Fe2+ + FMN C17H19N4O9P + 2 H+  (cytosol)

16. Carboxymycobactin secretion  to periplasm
   Carboxymycobactin T (R=8 carbon, final carbon is carboxyl group) [cytosol] + H+ [periplasm] → Carboxymycobactin T (R=8 carbon, final carbon is carboxyl group) [periplasm] + H+ [cytosol]

17. Carboxymycobactin secretion  to extracellular
   Carboxymycobactin T (R=8 carbon, final carbon is carboxyl group) [periplasm] + H+ [periplasm] → Carboxymycobactin T (R=8 carbon, final carbon is carboxyl group) [extracellular space] + H+ [cytosol]

18. Carboxymycobactin Fe loading reaction  spontaneous
   Carboxymycobactin T (R=8 carbon, final carbon is carboxyl group) + Iron (Fe3+) → Iron(III) chelated carboxymycobactin T (R=8 carbon, final carbon is carboxyl group)  (extracellular space)

19. Carboxymycobactin transport via ton system  extracellular
   Iron(III) chelated carboxymycobactin T (R=8 carbon, final carbon is carboxyl group) [extracellular space] + H+ [periplasm] → Iron(III) chelated carboxymycobactin T (R=8 carbon, final carbon is carboxyl group) [periplasm] + H+ [cytosol]

20. Carboxymycobactin transport via ABC system  periplasm
   ATP C10H12N5O13P3 [cytosol] + Iron(III) chelated carboxymycobactin T (R=8 carbon, final carbon is carboxyl group) [periplasm] + H2O [cytosol] → ADP C10H12N5O10P2 [cytosol] + Iron(III) chelated carboxymycobactin T (R=8 carbon, final carbon is carboxyl group) [cytosol] + H+ [cytosol] + Phosphate [cytosol]

21. Carboxymycobactin reductase  fadh
   FADH2 + 2 Iron(III) chelated carboxymycobactin T (R=8 carbon, final carbon is carboxyl group) → 2 Carboxymycobactin T (R=8 carbon, final carbon is carboxyl group) + FAD + 2 Fe2+ + 2 H+  (cytosol)

22. Mycobactin secretion  to periplasm
   H+ [periplasm] + Mycobactin T [cytosol] → H+ [cytosol] + Mycobactin T [periplasm]

23. Mycobactin secretion  to extracellular
   H+ [periplasm] + Mycobactin T [periplasm] → H+ [cytosol] + Mycobactin T [extracellular space]

24. Mycobactin Fe loading reaction  spontaneous
   Iron (Fe3+) + Mycobactin T → Iron III chelated mycobactin T  (extracellular space)

25. Mycobactin transport via ton system  extracellular
   Iron III chelated mycobactin T [extracellular space] + H+ [periplasm] → Iron III chelated mycobactin T [periplasm] + H+ [cytosol]

26. Mycobactin transport via ABC system  periplasm
   ATP C10H12N5O13P3 [cytosol] + Iron III chelated mycobactin T [periplasm] + H2O [cytosol] → ADP C10H12N5O10P2 [cytosol] + Iron III chelated mycobactin T [cytosol] + H+ [cytosol] + Phosphate [cytosol]

27. Mycobactin reductase  fadh
   FADH2 + 2 Iron III chelated mycobactin T → FAD + 2 Fe2+ + 2 H+ + 2 Mycobactin T  (cytosol)

28. Ferric dicitrate reductase  flxr
   Fe(III)dicitrate + Flavodoxin reduced → 2 Citrate + Fe2+ + Flavodoxin semi oxidized  (cytosol)

29. Flavodoxin reductase (NADPH)
   2 Flavodoxin semi oxidized + NADPH → 2 Flavodoxin reduced + H+ + NADP+  (cytosol)

30. L ornithine 5 monooxygenase
   NADH + O2 + Ornithine → H2O + N5 hydroxyL ornithine + NAD+  (cytosol)

31. Pyoverdine maduration I
   Ferribactin Pputida KT2440 specific → Pyoverdine precursor I  (periplasm)

32. Pyoverdine maduration 2
   Pyoverdine precursor I → Pyoverdine P putida specific  (periplasm)

33. Ferrypyoverdine  dissociation reduction  Pputida specific
   2 Ferrypyoverdine P putida KT2440 specific + Reduced pyrroloquinoline-quinone ⇌ 2 Fe2+ + 2 H+ + Pyrroloquinoline-quinone + 2 Pyoverdine P putida specific  (periplasm)

34. Ferrypyoverdine dissociation reduction
   Ferrypyoverdine ⇌ Fe2+ + Pyoverdine  (periplasm)

35. Pyoverdine export system
   ATP C10H12N5O13P3 [cytosol] + H2O [cytosol] + Pyoverdine [periplasm] → ADP C10H12N5O10P2 [cytosol] + H+ [cytosol] + Phosphate [cytosol] + Pyoverdine [extracellular space]

36. Ferripyoverdine complex formation
   Iron (Fe3+) + Pyoverdine ⇌ Ferrypyoverdine  (extracellular space)

37. Ferrypioverdine  no specific  Ton dependent transport
   Ferrypyoverdine [extracellular space] + H+ [periplasm] → Ferrypyoverdine [periplasm] + H+ [cytosol]

38. Pyoverdine export system
   ATP C10H12N5O13P3 [cytosol] + H2O [cytosol] + Pyoverdine P putida specific [periplasm] → ADP C10H12N5O10P2 [cytosol] + H+ [cytosol] + Phosphate [cytosol] + Pyoverdine P putida specific [extracellular space]

39. Ferripyoverdine complex formation  P putida KT2440 specific
   Iron (Fe3+) + Pyoverdine P putida specific ⇌ Ferrypyoverdine P putida KT2440 specific  (extracellular space)

40. Ferrypioverdine  Pputida specific  Ton dependent transport
   Ferrypyoverdine P putida KT2440 specific [extracellular space] + H+ [periplasm] → Ferrypyoverdine P putida KT2440 specific [periplasm] + H+ [cytosol]

Subsystem: Iron uptake and metabolism